1056 (emmaatlls/git_repository_emma): genome-scale metabolic model of an organism or community that the file does not name
File 1056.xml in the GitHub repository emmaatlls/git_repository_emma.

The model has 2842 reactions, 1813 metabolites and 1334 genes. Metabolites by compartment: cytosol 1178, periplasm 328, extracellular space 307.
The model file names no subsystems; reactions are grouped by the subsystem or pathway that their identifiers have in BiGG, VMH, KEGG or MetaCyc, so a group may be only a fragment of its pathway.

Subsystems (reactions, genes):
- Reactions with no subsystem: 323, 23
- Transport, Inner Membrane: 263, 184
- Alternate Carbon Metabolism: 138, 127
- Fatty Acid Metabolism: 133, 12
- Glycerophospholipid metabolism: 124, 30
- Cofactor and Prosthetic Group Biosynthesis: 123, 123
- Transport: 123, 109
- Transport, Outer Membrane Porin: 117, 6
- PHAs Metabolism: 96, 6
- Nucleotide Salvage Pathway: 89, 76
- Transport, Outer Membrane: 87, 17
- Inorganic Ion Transport and Metabolism: 73, 70
- Membrane Lipid Metabolism: 56, 35
- Cell Envelope Biosynthesis: 48, 44
- Arginine and proline metabolism: 44, 40
- Oxidative Phosphorylation: 44, 74
- Transport, extracellular: 38, 24
- Murein Recycling: 33, 33
- Transport, ABC system: 28, 27
- Purine and Pyrimidine Biosynthesis: 27, 29
- Valine, leucine, and isoleucine metabolism: 24, 31
- Glycolysis / Gluconeogenesis: 24, 33
- Tyrosine, Tryptophan, and Phenylalanine Metabolism: 24, 32
- Methionine Metabolism: 21, 22
- Alternate Carbon and Nitrogen source, Amines and Polyamines Metabolism: 20, 8
- Alternate Carbon and Nitrogen source, Dipeptide Metabolism: 19, 3
- Aromatic Compounds Degradation, B Ketoadipate pathway: 17, 16
- Transport, solvent extrusion: 17, 13
- Exchange and demand reactions: 16, 0
- Pyruvate metabolism: 16, 20
- Murein Biosynthesis: 16, 12
- Cysteine Metabolism: 16, 23
- Threonine and Lysine Metabolism: 16, 24
- Butanoate metabolism: 15, 26
- Citric Acid Cycle: 15, 23
- Nitrogen metabolism: 15, 10
- Folate Metabolism: 15, 16
- Histidine metabolism: 15, 18
- Amino Acid Metabolism: 14, 5
- Carbohydrates and related molecules: 13, 8
- Pentose phosphate pathway: 13, 13
- Valine, leucine and isoleucine degradation: 12, 24
- Glycine and Serine Metabolism: 12, 20
- ATP-driven transport: 11, 14
- Xenobiotic tolerance: 11, 5
- Lipopolysaccharide Biosynthesis / Recycling: 11, 13
- Lysine metabolism: 10, 9
- Lipids: 10, 8
- Nucleotide Metabolism: 10, 5
- Alanine and Aspartate Metabolism: 10, 19
- Amino acids and related molecules: 10, 4
- Alternate Carbon and Nitrogen source, D Amino acids Metabolism: 9, 2
- 4 hydroxyphenylacetate catabolism: 9, 7
- Alternate Carbon, Levulinate Metabolism: 8, 3
- Phenylalanine, tyrosine and tryptophan biosynthesis: 8, 6
- Starch and sucrose metabolism: 8, 6
- Anaplerotic Reactions: 8, 9
- Metabolite Repair: 8, 2
- Propanoate metabolism: 7, 7
- Fatty Acid Degradation: 7, 8
- Aromatic Compound degradation: 7, 5
- Fatty acid activation: 7, 4
- Phosphate and sulfur: 7, 1
- Central Metabolism: 6, 8
- Tyrosine metabolism: 6, 10
- Aromatic Compounds Degradation, Nicotinic acid pathway: 6, 3
- Fructose and mannose metabolism: 6, 7
- Secondary transporters: 6, 2
- Cofactor and Prosthetic Group Metabolism: 6, 12
- Sulfur metabolism: 6, 5
- Glyoxylate and dicarboxylate metabolism: 6, 15
- Glutamate metabolism: 6, 10
- Other Amino Acid Metabolism: 5, 8
- Nucleotides: 5, 4
- Tryptophan metabolism: 5, 10
- Alternate Carbon and Nitrogen source, Nucleotide Metabolism: 5, 4
- Pyrimidine metabolism: 5, 4
- Pyrimidine catabolism: 5, 2
- NAD Metabolism: 5, 4
- Iron uptake and metabolism: 5, 5
- Phenylalanine metabolism: 5, 8
- Alternate Carbon, Ascorbate and Aldarate Metabolism: 4, 2
- Selenoamino acid metabolism: 4, 3
- Vitamins and Cofactor Biosynthesis: 4, 2
- Redox Metabolism: 4, 3
- Methylglyoxal Metabolism: 4, 12
- Heavy Metal Tolerance: 4, 3
- Galactose metabolism: 4, 2
- Glyoxylate Metabolism: 4, 8
- Aromatic Compounds Degradation, Gallic acid Metabolism: 4, 3
- Glycolysis: 3, 3
- Aromatic Acid Breakdown: 3, 1
- Riboflavin metabolism: 3, 6
- Phosphonate and phosphinate metabolism: 3, 2
- Purine metabolism: 3, 4
- Purine metabolism (De novo): 3, 4
- TCA cycle: 3, 3
- Stickland Reaction: 3, 2
- Glycerolipid metabolism: 3, 7
- Lysine degradation: 3, 2
- Nicotinate and nicotinamide metabolism: 3, 2
- Glycine, serine and threonine metabolism: 3, 4
- Energy Metabolism: 3, 2
- Terpenoid backbone biosynthesis: 3, 3
- Inorganic polyphosphates metabolism: 3, 2
- Fatty acid synthesis: 3, 4
- Lipid Metabolism: 2, 1
- Benzoate degradation: 2, 4
- Pentose and glucuronate interconversions: 2, 1
- Vitamins & Cofactor Biosynthesis: 2, 2
- Nucleotides and nucleic acids: 2, 1
- Purine synthesis: 2, 1
- Transport of unknown mechanism: 2, 0
- Carbohydrate Metabolism: 2, 2
- beta-Alanine metabolism: 2, 2
- Alanine, aspartate and glutamate metabolism: 2, 2
- ROS Detoxification: 2, 3
- Sulfite metabolism: 2, 4
- Folate biosynthesis: 2, 3
- Fatty acid biosynthesis: 2, 1
- Phenylacetyl-CoA pathway: 2, 4
- Membrane bioenergetics: 2, 1
- PEP-dependent transporter: 2, 2
- Glutathione metabolism: 2, 3
- Oxidoreduction of electron transfer metabolites: 2, 2
- Channel-type facilitator: 2, 2
- Biomass and maintenance functions: 2, 2
- Phosphonate and phosphate metabolism: 2, 0
- Vitamin B6 metabolism: 2, 1
- Aminosugar metabolism: 2, 1
- Urea cycle and metabolism of amino groups: 1, 3
- Cofactor and Prosthetic Group Biosynthesis, Thiamine Metabolism: 1, 0
- Alternate Carbon and Nitrogen source, Hydroxy proline metabolism: 1, 1
- Energy Production and Conversion: 1, 0
- PHB byosynthesis: 1, 1
- Amino acid metabolism: Valine, Leucine and Isoleucine biosynthesis: 1, 5
- Alternate Carbon, Butanediol Metabolism: 1, 3
- Coenzymes and prosthetic groups: 1, 1
- IMP Biosynthesis: 1, 1
- 1 2 Propanediol Catabolism: 1, 1
- Ubiquinone Biosynthesis: 1, 1
- Cofactor and Prosthetic Group Biosynthesis, Pantothenate and CoA Biosynthesis: 1, 1
- Urea cycle/amino group metabolism: 1, 1
- Alternate Carbon and Nitrogen source, Ectoine Metabolism: 1, 1
- Cell Envelope Biosynthesis, Cellulose Metabolism: 1, 1
- Other function: 1, 1
- Carbon metabolism: 1, 2
- Lysine biosynthesis: 1, 1
- Methane metabolism: 1, 5
- Photosynthesis: 1, 2
- Vitamin B12 and protoheme metabolism: 1, 0
- Membrane Metabolism: 1, 0
- Calvin cycle/Pentose phosphate pathway: 1, 1
- Hydrogen production: 1, 1
- Fatty acid elongation: 1, 3
- L-alpha-aminoadipic acid (L-AAA) biosynthesis: 1, 0
- Alternate Carbon: 1, 0
- Cofactor and Prosthetic Group Biosynthesis, Terpenoid backbone biosynthesis: 1, 1
- Inositol phosphate metabolism: 1, 1
- Inositol Metabolism: 1, 3
- Other: 1, 0
- ORN transport: 1, 1
- Photorespiration/Glyoxylate Degredation: 1, 1
- aminophosphonate metabolism: 1, 1
- Pantothenate and CoA biosynthesis: 1, 1
- Porphyrin and chlorophyll metabolism: 1, 0
- Gluconeogenesis: 1, 1
- Aromatic Compounds Degradation, Phenylacetyl CoA Catabolom: 1, 1
- Aromatic Compounds Degradation, Homogentisate pathway: 1, 1
- Translation: 1, 2
- Pyridoxine Metabolism: 1, 1
- Thiamine metabolism: 1, 1
- UREA CYCLE: 1, 7

Biomass reaction Biomass reaction: 0.000223 10-Formyltetrahydrofolate [cytosol] + 0.513689 L-Alanine [cytosol] + 0.000223 S-Adenosyl-L-methionine [cytosol] + 0.295792 L-Arginine [cytosol] + 0.241055 L-Asparagine [cytosol] + 0.241055 L-Aspartate [cytosol] + 54.1248 ATP [cytosol] + 0.005205 Calcium [cytosol] + 0.005205 Chloride [cytosol] + 0.000576 Coenzyme A [cytosol] + 0.0001 Co2+ [cytosol] + 0.133508 CTP [cytosol] + 0.000709 Copper [cytosol] + 0.09158 L-Cysteine [cytosol] + 0.026166 DATP [cytosol] + 0.027017 DCTP [cytosol] + 0.027017 DGTP [cytosol] + 0.026166 DTTP [cytosol] + 0.000223 Flavin adenine dinucleotide oxidized [cytosol] + 0.006715 Fe2+ [cytosol] + 0.007808 Iron (Fe3+) [cytosol] + 0.26316 L-Glutamine [cytosol] + 0.26316 L-Glutamate [cytosol] + 0.612638 Glycine [cytosol] + 0.215096 GTP [cytosol] + 48.6015 H2O [cytosol] + 0.094738 L-Histidine [cytosol] + 0.290529 L-Isoleucine [cytosol] + 0.195193 Potassium [cytosol] + 0.019456 KDO(2)-lipid IV(A) [periplasm] + 0.450531 L-Leucine [cytosol] + 0.343161 L-Lysine [cytosol] + 0.153686 L-Methionine [cytosol] + 0.008675 Magnesium [cytosol] + 0.000223 5,10-Methylenetetrahydrofolate [cytosol] + 0.000691 Manganese [cytosol] + 0.0001 Menaquinol 8 [cytosol] + 0.013894 Two disacharide linked murein units, pentapeptide crosslinked tetrapeptide (A2pm->D-ala) (middle of chain) [periplasm] + 0.001831 Nicotinamide adenine dinucleotide [cytosol] + 0.000447 Nicotinamide adenine dinucleotide phosphate [cytosol] + 0.017868 Phosphatidylethanolamine (dihexadecanoyl, n-C16:0) [cytosol] + 0.045946 Phosphatidylethanolamine (dihexadecanoyl, n-C16:0) [periplasm] + 0.054154 Phosphatidylethanolamine (dihexadec-9enoyl, n-C16:1) [cytosol] + 0.02106 Phosphatidylethanolamine (dihexadec-9enoyl, n-C16:1) [periplasm] + 0.185265 L-Phenylalanine [cytosol] + 0.000223 Protoheme [cytosol] + 0.221055 L-Proline [cytosol] + 0.000223 Pyridoxal 5'-phosphate [cytosol] + 0.000223 Riboflavin C17H20N4O6 [cytosol] + 0.215792 L-Serine [cytosol] + 0.000223 Siroheme [cytosol] + 0.004338 Sulfate [cytosol] + 0.000223 5,6,7,8-Tetrahydrofolate [cytosol] + 0.000223 Thiamine diphosphate [cytosol] + 0.253687 L-Threonine [cytosol] + 0.056843 L-Tryptophan [cytosol] + 0.137896 L-Tyrosine [cytosol] + 0.144104 UTP [cytosol] + 0.423162 L-Valine [cytosol] + 0.000341 Zinc [cytosol] => 53.95 ADP [cytosol] + 53.95 H+ [cytosol] + 53.9457 Phosphate [cytosol] + 0.773903 Diphosphate [cytosol]